AGORA2 Streptococcus agalactiae FSL C1 494: Methionine and cysteine metabolism
Organism: Streptococcus agalactiae FSL C1 494
24 reactions and 32 genes.

reaction | equation | compartment | EC | gene rule | PMID
HSERTA: homoserine O-trans-acetylase | Acetyl-CoA + L-homoserine <-> O-Acetyl-L-homoserine + CoA | cytosol | 2.3.1.31 | - | -
AHSERL3: O-Acetyl-L-homoserine acetate-lyase | O-Acetyl-L-homoserine + Reduced thioredoxin + thiosulfate(2-) <-> Acetate + H+ + L-homocysteine + Sulfite + Oxidized thioredoxin | cytosol | 2.5.1.49 | - | -
CYSS3r: cysteine synthase (Thiosulfate) | O-Acetyl-L-serine + Reduced thioredoxin + thiosulfate(2-) <-> Acetate + L-cysteine + H+ + Sulfite + Oxidized thioredoxin | cytosol | 2.5.1.47 | SAG0024_RS121575 | -
CYSDS: Cysteine Desulfhydrase | L-cysteine + H2O -> Hydrogen sulfide + Ammonium + Pyruvate | cytosol | 4.4.1.1 | WP_000568321.1 or SAG0024_RS122150 | -
CYSS: cysteine synthase | O-Acetyl-L-serine + Hydrogen sulfide -> Acetate + L-cysteine + H+ | cytosol | 2.5.1.47 | 1154783.3.210_5.peg | -
SLBSL: 3-sulfolactate bisulfite-lyase | 3-Sulfolactate <-> H+ + Pyruvate + Sulfite | cytosol | - | gloA [WP_001116199.1] or SAG0024_RS120005 | -
HMR_6515: 3-Mercaptopyruvate:Cyanide Sulfurtransferase | 3-mercaptopyruvate + Sulfite -> Pyruvate + thiosulfate(2-) | cytosol | 2.8.1.2 | SAG0024_RS121935 | -
METSOXR1r: L-methionine-S-oxide reductase, reversible | L-Methionine Sulfoxide + Reduced thioredoxin <-> H2O + L-methionine + Oxidized thioredoxin | cytosol | 1.8.4.13, 1.8.4.14 | SAG0024_RS116080 | -
METAT: Methionine Adenosyltransferase | ATP + H2O + L-methionine -> S-Adenosyl-L-methionine + phosphate + Diphosphate | cytosol | 2.5.1.6 | SAG0024_RS115195 or SAG0024_RS113340 | -
5MTHCYST: Methyltransferase | 5 Methyltetrahydropteroyltri L glutamate + S-Adenosyl-L-homocysteine + H+ <-> S-Adenosyl-L-methionine + Tetrahydropteroyltri L glutamate | cytosol | 2.1.1.- | WP_000241574.1 or SAG0024_RS112400 | -
AMTH3A3CPT: S-adenosyl-L-methionine:S-adenosyl-L-methionine 3-amino-3-carboxypropyltransferase | 3 S-Adenosyl-L-methionine <-> 3 5-Methylthioadenosine + 4 H+ + Nicotianamine | cytosol | - | SAG0024_RS121575 | -
HCYSMT: homocysteine S-methyltransferase | S-Adenosyl-L-methionine + L-homocysteine -> S-Adenosyl-L-homocysteine + H+ + L-methionine | cytosol | 2.1.1.10 | 1154783.3.75.peg | -
AHC: Adenosylhomocysteinase | S-Adenosyl-L-homocysteine + H2O <-> Adenosine + L-homocysteine | cytosol | 3.3.1.1 | WP_000128167.1 or SAG0024_RS117580 or WP_000158743.1 | -
CYSTS: Cystathionine Beta-Synthase | L-homocysteine + L-serine -> L-cystathionine + H2O | cytosol | 4.2.1.22 | 1154783.3.210_5.peg | -
CYSTL: cystathionine b-lyase | L-cystathionine + H2O -> L-homocysteine + Ammonium + Pyruvate | cytosol | 4.4.1.8 | 1154783.3.97_18.peg | -
HCYSMT2: Homocysteine Methyltransferase | L-homocysteine + S-Methyl-L-methionine -> H+ + 2 L-methionine | cytosol | 2.1.1.10 | WP_000532338.1 or SAG0024_RS122255 | -
METSr: 5-MethyltetrahydrofolateL-homocysteine S-methyltransferase | 5-Methyltetrahydrofolate + L-homocysteine <-> H+ + L-methionine + 5,6,7,8-Tetrahydrofolate | cytosol | 2.1.1.13 | - | -
MTHPTGHM: 5 methyltetrahydropteroyltriglutamate homocysteine S methyltransferase | 5 Methyltetrahydropteroyltri L glutamate + L-homocysteine -> L-methionine + Tetrahydropteroyltri L glutamate | cytosol | 2.1.1.14 | 1154783.3.1773_20.peg or 1154783.3.1774_20.peg or 1154783.3.2132_18.peg | -
AHCYSNS_r: S-adenosylhomocysteine nucleosidase reversible | S-Adenosyl-L-homocysteine + H2O <-> Adenine + S-Ribosyl-L-homocysteine | cytosol | 3.2.2.9 | SAG0024_RS115970 and SAG0024_RS115970 | -
RHCCE: S-ribosylhomocysteine cleavage enzyme | S-Ribosyl-L-homocysteine -> 4,5-dihydroxy-2,3-pentanedione + L-homocysteine | cytosol | 4.4.1.21 | SAG0024_RS119725 or WP_000159884.1 | -
MCLOR: 3-Mercaptolactate:NAD+ Oxidoreductase | 3-Mercaptolactate + NAD+ <-> H+ + 3-mercaptopyruvate + NADH | cytosol | 1.1.1.27 | SAG0024_RS113890 or WP_000197054.1 or QOR44_RS04470 [WP_000127487.1] or SAG0024_RS118440 | -
MCPST: 3-Mercaptopyruvate Sulfurtransferase | hydrogen cyanide + 3-mercaptopyruvate -> H+ + Pyruvate + thiocyanate | cytosol | 2.8.1.2 | SAG0024_RS121935 | -
SERATi: Serine acetyltransferase (EC 2.3.1.30) | Acetyl-CoA + L-serine -> O-Acetyl-L-serine + CoA | cytosol | 2.3.1.30 | 1154783.3.2076_1.peg | -
r0060: L-Serine Ammonia-Lyase Ec:4.3.1.17 | L-serine -> Ammonium + Pyruvate | cytosol | 4.3.1.17 | SAG0024_RS114845 and SAG0024_RS114840 | -

Genes: WP_000241574.1, SAG0024_RS112400, WP_000128167.1, SAG0024_RS117580, WP_000158743.1, SAG0024_RS115970, SAG0024_RS121575, WP_000568321.1, SAG0024_RS122150, 1154783.3.210_5.peg, 1154783.3.97_18.peg, 1154783.3.75.peg, WP_000532338.1, SAG0024_RS122255, SAG0024_RS121935, SAG0024_RS113890, WP_000197054.1, QOR44_RS04470, SAG0024_RS118440, SAG0024_RS115195, SAG0024_RS113340, SAG0024_RS116080, 1154783.3.1773_20.peg, 1154783.3.1774_20.peg, 1154783.3.2132_18.peg, SAG0024_RS119725, WP_000159884.1, 1154783.3.2076_1.peg, gloA, SAG0024_RS120005, SAG0024_RS114845, SAG0024_RS114840